One subsystem of SRR9275152.asm1 (Gibbons-Lab/2021_microbiome_course_data), a genome-scale metabolic model of an organism or community that the file does not name: 3 reactions and 4 genes.
The model file names no subsystems; reactions are grouped by the subsystem or pathway that their identifiers have in BiGG, VMH, KEGG or MetaCyc, so a group may be only a fragment of its pathway.

reaction | equation | compartment | EC | gene rule | PMID
Dihydrofolate reductase (NAD+) | 7,8-Dihydrofolate + H+ + NADH -> NAD+ + 5,6,7,8-Tetrahydrofolate | cytosol | 1.5.1.3 | k141_99_44 | -
Glycine cleavage complex | S Aminomethyldihydrolipoylprotein CH6NS2X + 5,6,7,8-Tetrahydrofolate -> Dihydrolipolprotein H2S2X + 5,10-Methylenetetrahydrofolate + Ammonium | cytosol | 2.1.2.10 | k141_88_9 or (k141_2_10 and k141_88_9) | -
FGFT_1 | N1-(5-Phospho-D-ribosyl)glycinamide + H2O + 5,10-Methenyltetrahydrofolate -> N2-Formyl-N1-(5-phospho-D-ribosyl)glycinamide + 2 H+ + 5,6,7,8-Tetrahydrofolate | cytosol | - | k141_111_82 | -

Subsystem: One carbon pool by folate